A KEGG organism pathway
Organism: Shewanella sp. MR-4 (Prokaryotes > Bacteria > other Gammaproteobacteria > Shewanella)
The steps and any description are KEGG's general ones. This genome's genes are matched to them by orthology.

[Interactions and regulation (reference wiring, genes placed by orthology)]
Shewmr4_1764 [ptsI] activates Shewmr4_1765 [ptsH] by phosphorylation.
Shewmr4_1765 [ptsH] activates the complex of Shewmr4_1763 [crr] + Shewmr4_2648 [ptsG] and Shewmr4_1763 [crr] by phosphorylation.
The complex of Shewmr4_1763 [crr] + Shewmr4_2648 [ptsG] is linked to D-Glucose 6-phosphate (relation type not given).
Shewmr4_1763 [crr] is linked to Maltose 6'-phosphate/D-Glucose 6-phosphate (relation type not given).
Shewmr4_1763 [crr] is linked to Arbutin 6-phosphate/Salicin 6-phosphate/6-Phospho-beta-D-glucosyl-(1,4)-D-glucose (relation type not given).
Shewmr4_1763 [crr] is linked to N-Acetylmuramic acid 6-phosphate (relation type not given).
Shewmr4_1763 [crr] is linked to alpha,alpha'-Trehalose 6-phosphate (relation type not given).
D-Glucose is linked to the complex of Shewmr4_1763 [crr] + Shewmr4_2648 [ptsG] (relation type not given).
Maltose/D-Glucose is linked to Shewmr4_1763 [crr] (relation type not given).
Shewmr4_2864 [ptsP] activates Shewmr4_0669 [ptsO] by phosphorylation.
Shewmr4_0669 [ptsO] activates Shewmr4_0671 [ptsN] by phosphorylation.
Arbutin/Salicin/Cellobiose is linked to Shewmr4_1763 [crr] (relation type not given).
Nitrogen is linked to Shewmr4_0671 [ptsN] (relation type not given).
alpha,alpha-Trehalose is linked to Shewmr4_1763 [crr] (relation type not given).
N-Acetylmuramate is linked to Shewmr4_1763 [crr] (relation type not given).

[Genes]
Shewmr4_1764: phosphoenolpyruvate--protein phosphotransferase [K08483; EC 2.7.3.9]
Shewmr4_1765: phosphocarrier, HPr family [K02784]
Shewmr4_1763: PTS system, glucose subfamily, IIA subunit [K02777; EC 2.7.1.-]
Shewmr4_2648: PTS system, glucose-like IIB subunint [K02779; EC 2.7.1.199]
Shewmr4_2864: PTSINtr with GAF domain, PtsP [K08484; EC 2.7.3.9]
Shewmr4_0669: phosphocarrier, HPr family [K08485]
Shewmr4_0671: PTS IIA-like nitrogen-regulatory protein PtsN [K02806; EC 2.7.1.-]

This pathway is Phosphotransferase system (PTS) - Shewanella sp. MR-4.
KEGG pathway she02060
Class: Environmental Information Processing > Membrane transport
